Cardiolipin Biosynthesis CL(13:0/i-15:0/16:0/i-18:0) (SMP0625044)

Organism: Rattus norvegicus
Category: Metabolite Pathway / Metabolic
Propagated by homology from SMP0197752

Summary:
Cardiolipin (CL) is an important component of the inner mitochondrial membrane where it constitutes about 20% of the total lipid composition. It is essential for the optimal function of numerous enzymes that are involved in mitochondrial energy metabolism (Wikipedia). Cardiolipin biosynthesis occurs mainly in the mitochondria, but there also exists an alternative synthesis route for CDP-diacylglycerol that takes place in the endoplasmic reticulum. This second route may supplement this pathway. All membrane-localized enzymes are coloured dark green in the image. First, dihydroxyacetone phosphate (or glycerone phosphate) from glycolysis is used by the cytosolic enzyme glycerol-3-phosphate dehydrogenase [NAD(+)] to synthesize sn-glycerol 3-phosphate. Second, the mitochondrial outer membrane enzyme glycerol-3-phosphate acyltransferase esterifies an acyl-group to the sn-1 position of sn-glycerol 3-phosphate to form 1-acyl-sn-glycerol 3-phosphate (lysophosphatidic acid or LPA). Third, the enzyme 1-acyl-sn-glycerol-3-phosphate acyltransferase converts LPA into phosphatidic acid (PA or 1,2-diacyl-sn-glycerol 3-phosphate) by esterifying an acyl-group to the sn-2 position of the glycerol backbone. PA is then transferred to the inner mitochondrial membrane to continue cardiolipin synthesis. Fourth, magnesium-dependent phosphatidate cytidylyltransferase catalyzes the conversion of PA into CDP-diacylglycerol. Fifth, CDP-diacylglycerol--glycerol-3-phosphate 3-phosphatidyltransferase synthesizes phosphatidylglycerophosphate (PGP). Sixth, phosphatidylglycerophosphatase and protein-tyrosine phosphatase dephosphorylates PGP to form phosphatidylglycerol (PG). Last, cardiolipin synthase catalyzes the synthesis of cardiolipin by transferring a phosphatidyl group from a second CDP-diacylglycerol to PG. It requires a divalent metal cation cofactor.

References:
PMID 15057822, PMID 22673903, PMID 15489334, PMID 15632090